# Carbon metabolism - Pseudomonas sp. HN11
KEGG pathway pshn01200
Organism: Pseudomonas sp. HN11 (Prokaryotes > Bacteria > other Gammaproteobacteria > Pseudomonas)
The steps and any description are KEGG's general ones. This genome's genes are matched to them by orthology.
Only part of this genome's gene assignments is listed here.
Class: Pathway map

[Pentose phosphate pathway, oxidative phase, glucose-6P => ribulose-5P (module M00006, complete in this genome)]
(1) beta-D-Glucose 6-phosphate => D-Glucono-1,5-lactone 6-phosphate. beta-D-Glucose 6-phosphate + NADP+ <=> D-Glucono-1,5-lactone 6-phosphate + NADPH + H+ (R02736, EC 1.1.1.363, 1.1.1.49). Catalysed by glucose-6-phosphate 1-dehydrogenase: zwf (LVW35_12120), zwf (LVW35_22555). Alternatively: beta-D-Glucose 6-phosphate + NAD+ <=> D-Glucono-1,5-lactone 6-phosphate + NADH + H+ (R10907, EC 1.1.1.363). Catalysed by glucose-6-phosphate 1-dehydrogenase: zwf.
(2) D-Glucono-1,5-lactone 6-phosphate => 6-Phospho-D-gluconate. D-Glucono-1,5-lactone 6-phosphate + H2O <=> 6-Phospho-D-gluconate (R02035, EC 3.1.1.31). Catalysed by 6-phosphogluconolactonase: pgl (LVW35_22550).
(3) 6-Phospho-D-gluconate => D-Ribulose 5-phosphate. 6-Phospho-D-gluconate + NADP+ <=> D-Ribulose 5-phosphate + CO2 + NADPH + H+ (R01528, EC 1.1.1.44). Catalysed by 6-phosphogluconate dehydrogenase: gnd (LVW35_12115). Alternatively: 6-Phospho-D-gluconate + NAD+ <=> D-Ribulose 5-phosphate + CO2 + NADH + H+ (R10221, EC 1.1.1.343). Catalysed by 6-phosphogluconate dehydrogenase: gnd.

[Citrate cycle, first carbon oxidation, oxaloacetate => 2-oxoglutarate (module M00010, complete in this genome)]
(1) Oxaloacetate + Acetyl-CoA <=> Citrate. Citrate + CoA <=> Acetyl-CoA + H2O + Oxaloacetate (R00351, EC 2.3.3.5). Catalysed by 2-methylcitrate synthase: prpC (LVW35_21465).
(2) Citrate => Isocitrate. Citrate <=> cis-Aconitate + H2O (R01325, EC 4.2.1.3). Catalysed by aconitate hydratase 2 / 2-methylisocitrate dehydratase: acnB (LVW35_13195). Then: Isocitrate <=> cis-Aconitate + H2O (R01900, EC 4.2.1.3). Catalysed by aconitate hydratase 2 / 2-methylisocitrate dehydratase: acnB. Alternatively: Citrate <=> Isocitrate (R01324, EC 4.2.1.3). Catalysed by aconitate hydratase 2 / 2-methylisocitrate dehydratase: acnB.
(3) Isocitrate => 2-Oxoglutarate. Reaction R01899 then R00268 or R00267 or R00709.

[Glycine cleavage system (module M00621, partly present)]
(1) Glycine + Lipoylprotein => [Protein]-S8-aminomethyldihydrolipoyllysine + CO2. Reaction R03425.
(2) [Protein]-S8-aminomethyldihydrolipoyllysine + Tetrahydrofolate <=> Dihydrolipoylprotein + 5,10-Methylenetetrahydrofolate + Ammonia (R04125, EC 2.1.2.10). Catalysed by glycine cleavage system T protein (aminomethyltransferase): gcvT (LVW35_22810), gcvT (LVW35_27475).
(3) Dihydrolipoylprotein => Lipoylprotein. Dihydrolipoylprotein + NAD+ <=> Lipoylprotein + NADH + H+ (R03815, EC 1.8.1.4). Catalysed by dihydrolipoyl dehydrogenase: lpdA (LVW35_08745), lpdA (LVW35_17830).
(4) From the substrate of step 2: Glycine + Tetrahydrofolate => Ammonia + 5,10-Methylenetetrahydrofolate. Glycine + Tetrahydrofolate + NAD+ <=> 5,10-Methylenetetrahydrofolate + Ammonia + CO2 + NADH + H+ (R01221, EC 1.4.1.27). Catalysed by dihydrolipoyl dehydrogenase: lpdA; glycine cleavage system T protein (aminomethyltransferase): gcvT.

[Serine biosynthesis, glycerate-3P => serine (module M00020, partly present)]
(1) 3-Phospho-D-glycerate => 3-Phosphonooxypyruvate. Reaction R01513.
(2) 3-Phosphonooxypyruvate => O-Phospho-L-serine. O-Phospho-L-serine + 2-Oxoglutarate <=> 3-Phosphonooxypyruvate + L-Glutamate (R04173, EC 2.6.1.52). Catalysed by phosphoserine aminotransferase: serC (LVW35_07955).
(3) O-Phospho-L-serine => L-Serine. O-Phospho-L-serine + H2O <=> L-Serine + Orthophosphate (R00582, EC 3.1.3.3). Catalysed by phosphoserine phosphatase: serB (LVW35_02450); phosphoserine / homoserine phosphotransferase: thrH (LVW35_21510).

[Further reactions]
  Acetyl-CoA => Malonyl-CoA. ATP + Acetyl-CoA + HCO3- <=> ADP + Orthophosphate + Malonyl-CoA (R00742, EC 6.4.1.2). Catalysed by acetyl-CoA carboxylase, biotin carboxylase subunit: accC (LVW35_02995); acetyl-CoA carboxylase carboxyl transferase subunit beta: accD (LVW35_19000).
  3-Hydroxypropionyl-CoA => Propenoyl-CoA. 3-Hydroxypropionyl-CoA <=> Propenoyl-CoA + H2O (R03045, EC 4.2.1.17). Catalysed by 3-hydroxyacyl-CoA dehydrogenase / enoyl-CoA hydratase / 3-hydroxybutyryl-CoA epimerase / enoyl-CoA isomerase: fadB (LVW35_07585).
  Crotonoyl-CoA <=> (S)-3-Hydroxybutanoyl-CoA. (S)-3-Hydroxybutanoyl-CoA <=> Crotonoyl-CoA + H2O (R03026, EC 4.2.1.17). Catalysed by 3-hydroxyacyl-CoA dehydrogenase / enoyl-CoA hydratase / 3-hydroxybutyryl-CoA epimerase / enoyl-CoA isomerase: fadB.
  (S)-3-Hydroxybutanoyl-CoA <=> Acetoacetyl-CoA. (S)-3-Hydroxybutanoyl-CoA + NAD+ <=> Acetoacetyl-CoA + NADH + H+ (R01975, EC 1.1.1.35). Catalysed by 3-hydroxyacyl-CoA dehydrogenase / enoyl-CoA hydratase / 3-hydroxybutyryl-CoA epimerase / enoyl-CoA isomerase: fadB.
  Phosphoenolpyruvate => Oxaloacetate. Orthophosphate + Oxaloacetate <=> H2O + Phosphoenolpyruvate + CO2 (R00345, EC 4.1.1.31). Catalysed by phosphoenolpyruvate carboxylase: ppc (LVW35_05995).
  Succinate <=> Succinyl-CoA. ATP + Succinate + CoA <=> ADP + Orthophosphate + Succinyl-CoA (R00405, EC 6.2.1.5). Catalysed by succinyl-CoA synthetase alpha subunit: sucD (LVW35_08755); succinyl-CoA synthetase beta subunit: sucC (LVW35_08750).
  3-Phospho-D-glyceroyl phosphate <=> D-Glyceraldehyde 3-phosphate. D-Glyceraldehyde 3-phosphate + Orthophosphate + NAD+ <=> 3-Phospho-D-glyceroyl phosphate + NADH + H+ (R01061, EC 1.2.1.12). Catalysed by glyceraldehyde 3-phosphate dehydrogenase (phosphorylating): gap (LVW35_23135).
  D-Glyceraldehyde 3-phosphate <=> Glycerone phosphate (R01015, EC 5.3.1.1). Catalysed by triosephosphate isomerase (TIM): tpiA (LVW35_24455).
  D-Ribose 5-phosphate <=> D-Ribulose 5-phosphate (R01056, EC 5.3.1.6). Catalysed by ribose 5-phosphate isomerase A: rpiA (LVW35_27230).
  Pyruvate => Oxaloacetate. ATP + Pyruvate + HCO3- <=> ADP + Orthophosphate + Oxaloacetate (R00344, EC 6.4.1.1). Catalysed by pyruvate carboxylase subunit B: oadA (LVW35_28550).
  Phosphoenolpyruvate => Pyruvate. ATP + Pyruvate <=> ADP + Phosphoenolpyruvate (R00200, EC 2.7.1.40). Catalysed by pyruvate kinase: pyk (LVW35_08625), pyk (LVW35_23060).
  Hydrogen peroxide => Oxygen. 2 Hydrogen peroxide <=> Oxygen + 2 H2O (R00009, EC 1.11.1.6). Catalysed by catalase: katB (LVW35_24740).
  Acetyl phosphate <=> Acetyl-CoA. Acetyl-CoA + Orthophosphate <=> CoA + Acetyl phosphate (R00230, EC 2.3.1.8). Catalysed by phosphate acetyltransferase: pta (LVW35_03735).
  10-Formyltetrahydrofolate => 5,10-Methenyltetrahydrofolate. 5,10-Methenyltetrahydrofolate + H2O <=> 10-Formyltetrahydrofolate + H+ (R01655, EC 3.5.4.9). Catalysed by methylenetetrahydrofolate dehydrogenase (NADP+) / methenyltetrahydrofolate cyclohydrolase: folD (LVW35_17655).
  5,10-Methenyltetrahydrofolate => 5,10-Methylenetetrahydrofolate. 5,10-Methylenetetrahydrofolate + NADP+ <=> 5,10-Methenyltetrahydrofolate + NADPH (R01220, EC 1.5.1.5). Catalysed by methylenetetrahydrofolate dehydrogenase (NADP+) / methenyltetrahydrofolate cyclohydrolase: folD.
  Propanoyl-CoA => Propenoyl-CoA. Electron-transferring flavoprotein + Propanoyl-CoA <=> Reduced electron-transferring flavoprotein + Propenoyl-CoA (R04432, EC 1.3.8.1). Catalysed by butyryl-CoA dehydrogenase: LVW35_14430.
  6-Phospho-D-gluconate => 2-Dehydro-3-deoxy-6-phospho-D-gluconate. 6-Phospho-D-gluconate <=> 2-Dehydro-3-deoxy-6-phospho-D-gluconate + H2O (R02036, EC 4.2.1.12). Catalysed by phosphogluconate dehydratase: edd (LVW35_23130).
  L-Serine => O-Acetyl-L-serine. L-Serine + Acetyl-CoA <=> O-Acetyl-L-serine + CoA (R00586, EC 2.3.1.30). Catalysed by serine O-acetyltransferase: cysE (LVW35_23650).
  2-Methylcitrate => 2-Methyl-trans-aconitate. 2-Methylcitrate <=> 2-Methyl-trans-aconitate + H2O (R11263, EC 4.2.1.117). Catalysed by 2-methylcitrate dehydratase (2-methyl-trans-aconitate forming): acnD (LVW35_21460).
  2-Methyl-trans-aconitate <=> (Z)-But-2-ene-1,2,3-tricarboxylate (R11264, EC 5.3.3.-). Catalysed by 2-methylaconitate isomerase: prpF (LVW35_21455).
  (Z)-But-2-ene-1,2,3-tricarboxylate <=> (2S,3R)-3-Hydroxybutane-1,2,3-tricarboxylate. (2S,3R)-3-Hydroxybutane-1,2,3-tricarboxylate <=> (Z)-But-2-ene-1,2,3-tricarboxylate + H2O (R04425, EC 4.2.1.99). Catalysed by aconitate hydratase 2 / 2-methylisocitrate dehydratase: acnB.
  Isocitrate => Glyoxylate. Isocitrate <=> Succinate + Glyoxylate (R00479, EC 4.1.3.1). Catalysed by isocitrate/methylisocitrate lyase: aceA (LVW35_16740).
  Pyruvate => Acetyl-CoA. Pyruvate + CoA + NAD+ <=> Acetyl-CoA + CO2 + NADH + H+ (R00209, EC 1.2.1.104). Catalysed by pyruvate dehydrogenase E1 component: aceE (LVW35_02230), aceE (LVW35_17580); dihydrolipoyl dehydrogenase: lpdA; pyruvate dehydrogenase E2 component (dihydrolipoyllysine-residue acetyltransferase): aceF (LVW35_02225).
  Butanoyl-CoA => Crotonoyl-CoA. Butanoyl-CoA + FAD <=> FADH2 + Crotonoyl-CoA (R01175, EC 1.3.8.1). Catalysed by butyryl-CoA dehydrogenase: LVW35_14430.
  2-Oxoglutarate => Succinyl-CoA. 2-Oxoglutarate + CoA + NAD+ <=> Succinyl-CoA + CO2 + NADH + H+ (R08549, EC 1.2.1.105). Catalysed by dihydrolipoyl dehydrogenase: lpdA; 2-oxoglutarate dehydrogenase E2 component (dihydrolipoamide succinyltransferase): odhB (LVW35_08740).
  L-Serine => Ammonia + Pyruvate. L-Serine <=> Pyruvate + Ammonia (R00220, EC 4.3.1.19). Catalysed by threonine dehydratase: ilvA (LVW35_27225).
  Formaldehyde => Formate. Formaldehyde + NAD+ + H2O <=> Formate + NADH + H+ (R00604, EC 1.2.1.46). Catalysed by glutathione-independent formaldehyde dehydrogenase: fdhA (LVW35_26325).

[Other genes on the map]
  prpB (LVW35_21470): methylisocitrate lyase [K03417; EC 4.1.3.30]

[Modules complete in this genome]
  Citrate cycle, first carbon oxidation, oxaloacetate => 2-oxoglutarate (M00010)
  Citrate cycle, second carbon oxidation, 2-oxoglutarate => oxaloacetate (M00011)
  Pentose phosphate pathway, oxidative phase, glucose-6P => ribulose-5P (M00006)
  Pentose phosphate pathway, non-oxidative phase, fructose-6P => ribose-5P (M00007)
  Pyruvate oxidation, pyruvate => acetyl-CoA (M00307)
  Methylcitrate cycle (M00982)
